Riboflavin metabolism in Chlorobium phaeobacteroides (strain BS1)
Subsystem of Path2Models BMID000000141762, a genome-scale metabolic model of Chlorobium phaeobacteroides (strain BS1). It holds 14 reactions and 15 genes.
The model assigns no subsystems; reactions are grouped by the KEGG pathway of their KEGG reaction, so a group may be only a fragment of its pathway. Arrows are two-way because the pipeline did not curate directions.

1. ATP:FMN adenylyltransferase (MNXR55426_i), EC 2.7.7.2
   H(+) + ATP + flavin mononucleotide ⇌ diphosphate(3-) + FAD  (intracellular)
   Genes: Cphamn1_0405 or MetaCyc_GHME_425_MONOMER

2. GTP 7,8-8,9-dihydrolase (diphosphate-forming) (MNXR2835_i), EC 3.5.4.25
   3 H2O + GTP ⇌ 2 H(+) + diphosphate(3-) + formate + 2,5-diamino-4-hydroxy-6-(5-phosphonatoribosylamino)pyrimidine(3-)  (intracellular)
   Genes: Cphamn1_0629 or MetaCyc_GHME_651_MONOMER

3. 2,5-Diamino-6-hydroxy-4-(5-phosphoribosylamino)-pyrimidine 2-aminohydrolase (MNXR1583_i), EC 3.5.4.26
   H(+) + H2O + 2,5-diamino-4-hydroxy-6-(5-phosphonatoribosylamino)pyrimidine(3-) ⇌ NH4(+) + 5-amino-6-(5-phospho-D-ribosylamino)uracil  (intracellular)
   Genes: Cphamn1_1623 or MetaCyc_GHME_1661_MONOMER

4. 5-amino-6-(5-phosphoribitylamino)uracil:NADP+ 1'-oxidoreductase (MNXR745_i), EC 1.1.1.193
   H(+) + 5-amino-6-(5-phospho-D-ribosylamino)uracil + NADPH ⇌ 5-amino-6-(5-phospho-D-ribitylamino)uracil + NADP(+)  (intracellular)
   Genes: Cphamn1_1623 or MetaCyc_GHME_1661_MONOMER

5. R07280 (MNXR4352_i), EC 3.1.3.-
   5-amino-6-(D-ribitylamino)uracil + phosphate ⇌ 5-amino-6-(5-phospho-D-ribitylamino)uracil + H2O  (intracellular)

6. FMNH2:NADP+ oxidoreductase (MNXR55424_i), EC 1.5.1.-, 1.5.1.29, 1.5.1.38, 1.5.1.39
   2 H(+) + flavin mononucleotide + NADPH ⇌ FMNH2 + NADP(+)  (intracellular)
   Genes: MetaCyc_GHME_1072_MONOMER

7. R09083 (MNXR18583_i), EC 1.14.99.40
   5,6-dimethylbenzimidazole + H2O + D-erythrose 4-phosphate(2-) ⇌ FMNH2 + dioxygen  (intracellular)
   Genes: Cphamn1_1517

8. FMNH2:NAD+ oxidoreductase (MNXR55427_i), EC 1.5.1.-, 1.5.1.29, 1.5.1.39, 1.5.1.41, 1.5.1.42
   2 H(+) + NADH(2-) + flavin mononucleotide ⇌ FMNH2 + NAD(+)  (intracellular)
   Genes: MetaCyc_GHME_1048_MONOMER or MetaCyc_GHME_2134_MONOMER

9. D-ribulose 5-phosphate formate-lyase (L-3,4-dihydroxybutan-2-one 4-phosphate-forming) (MNXR55201_i), EC 4.1.99.12
   H(+) + 1-deoxy-L-glycero-tetrulose 4-phosphate + formate ⇌ D-ribulose 5-phosphate(2-)  (intracellular)
   Genes: Cphamn1_0629 or MetaCyc_GHME_651_MONOMER

10. riboflavin-5-phosphate phosphohydrolase (acid optimum) (MNXR54973_i), EC 3.1.3.-, 3.1.3.2
   H2O + flavin mononucleotide ⇌ riboflavin + phosphate  (intracellular)
   Genes: Cphamn1_1079

11. ATP:riboflavin 5'-phosphotransferase (MNXR55877_i), EC 2.7.1.26
   H(+) + flavin mononucleotide + ADP ⇌ riboflavin + ATP  (intracellular)
   Genes: Cphamn1_0405 or MetaCyc_GHME_425_MONOMER

12. 6,7-Dimethyl-8-(1-D-ribityl)lumazine:6,7-dimethyl-8-(1-D-ribityl)lumazine 2,3-butanediyltransferase (MNXR4584_i), EC 2.5.1.9
   H(+) + riboflavin + 5-amino-6-(D-ribitylamino)uracil ⇌ H(+) + 2 6,7-dimethyl-8-(1-D-ribityl)lumazine  (intracellular)
   Genes: Cphamn1_1619 or MetaCyc_GHME_1657_MONOMER or MetaCyc_GHME_304_MONOMER

13. 5-amino-6-(D-ribitylamino)uracil butanedionetransferase (MNXR55878_i), EC 2.5.1.78, 2.5.1.9
   H(+) + 6,7-dimethyl-8-(1-D-ribityl)lumazine + 2 H2O + phosphate ⇌ H(+) + 1-deoxy-L-glycero-tetrulose 4-phosphate + 5-amino-6-(D-ribitylamino)uracil  (intracellular)
   Genes: Cphamn1_0291 or MetaCyc_GHME_304_MONOMER

14. CTP:riboflavin 5'-phosphotransferase (MNXR57281_i), EC 2.7.1.161
   H(+) + CDP + flavin mononucleotide ⇌ riboflavin + CTP(3-)  (intracellular)
   Genes: Cphamn1_0405